Inositol phosphate metabolism in an organism or community that the file does not name
Subsystem of Skeletal Muscle ['T3(81459)'] (ACabbia/tissueModels-distance), a genome-scale metabolic model of an organism or community that the file does not name. It holds 32 reactions and 55 genes.
The model file names no subsystems; reactions are grouped by the subsystem or pathway that their identifiers have in BiGG, VMH, KEGG or MetaCyc, so a group may be only a fragment of its pathway.

reaction | equation | compartment | EC | gene rule | PMID
PMI1346PHn: diphosphoinositol-1,3,4,6-tetrakisphosphate diphosphohydrolase, nucleus | H2O + myo-inositol hexakisphosphate(12-) => myo-inositol 1,3,4,5,6-pentakisphosphate(10-) + phosphate | nucleus | - | HGNC:17269 or HGNC:17313 or HGNC:18360 | -
MI13456PK: inositol-1,3,4,5,6-pentakisphosphate 2-kinase | ATP(4-) + myo-inositol 1,3,4,5,6-pentakisphosphate(10-) => ADP(3-) + H+ + myo-inositol hexakisphosphate(12-) | cytoplasm | - | - | -
PMI1346PH: diphosphoinositol-1,3,4,6-tetrakisphosphate diphosphohydrolase | H2O + myo-inositol hexakisphosphate(12-) => myo-inositol 1,3,4,5,6-pentakisphosphate(10-) + phosphate | cytoplasm | - | HGNC:17269 or HGNC:18360 | -
MI1345PP: inositol-1,3,4,5-trisphosphate 5-phosphatase | H2O + 1D-myo-inositol 1,3,4,5-tetrakisphosphate(8-) => 1D-myo-inositol 1,3,4-trisphosphate(6-) + phosphate | cytoplasm | - | HGNC:11503 or HGNC:21474 or HGNC:6076 or HGNC:6077 or HGNC:6079 or HGNC:6080 or HGNC:8956 | -
MI134PP: inositol-1,3,4-trisphosphate 1-phosphatase | H2O + 1D-myo-inositol 1,3,4-trisphosphate(6-) => 1D-myo-inositol 3,4-bisphosphate + phosphate | cytoplasm | 3.1.3.57 | HGNC:6071 | -
MI34PP: inositol-3,4-bisphosphate 4-phosphatase | H2O + 1D-myo-inositol 3,4-bisphosphate => 1D-myo-inositol 3-phosphate(2-) + phosphate | cytoplasm | 3.1.3.66 | HGNC:6074 or HGNC:6075 | -
MI3PP: myo-inositol 3-phosphatase | H2O + 1D-myo-inositol 3-phosphate(2-) => myo-inositol + phosphate | cytoplasm | 3.1.3.25 | HGNC:6050 or HGNC:6051 | -
MI145PK: inositol-1,4,5-trisphosphate 3-kinase | ATP(4-) + 1D-myo-inositol 1,4,5-trisphosphate(6-) => ADP(3-) + H+ + 1D-myo-inositol 1,3,4,5-tetrakisphosphate(8-) | cytoplasm | - | HGNC:14897 or HGNC:6178 or HGNC:6179 | -
MI145PP: inositol-1,4,5-trisphosphate 5-phosphatase | H2O + 1D-myo-inositol 1,4,5-trisphosphate(6-) => 1D-myo-inositol 1,4-bisphosphate(4-) + phosphate | cytoplasm | - | HGNC:11503 or HGNC:21474 or HGNC:6076 or HGNC:6077 or HGNC:6079 or HGNC:6080 or HGNC:8956 | -
MI14PP: inositol-1,4-bisphosphate 1-phosphatase | H2O + 1D-myo-inositol 1,4-bisphosphate(4-) => 1D-myo-inositol 4-phosphate(2-) + phosphate | cytoplasm | 3.1.3.57 | HGNC:6071 | -
MI4PP: myo-inositol 4-phosphatase | H2O + 1D-myo-inositol 4-phosphate(2-) => myo-inositol + phosphate | cytoplasm | 3.1.3.25 | HGNC:6050 or HGNC:6051 | -
PI345P3P: phosphatidylinositol-3,4,5-trisphosphate 3-phosphatase | H2O + 5 H+ + 1-phosphatidyl-1D-myo-inositol 3,4,5-trisphosphate(7-) => 1-phosphatidyl-1D-myo-inositol 4,5-bisphosphate + phosphate | cytoplasm | - | HGNC:9588 | -
PI45P3K: phosphatidylinositol 4,5-bisphosphate 3-kinase | ATP(4-) + 1-phosphatidyl-1D-myo-inositol 4,5-bisphosphate => ADP(3-) + 6 H+ + 1-phosphatidyl-1D-myo-inositol 3,4,5-trisphosphate(7-) | cytoplasm | - | (HGNC:16977 and HGNC:8978) or (HGNC:30035 and HGNC:8978) or (HGNC:8975 and HGNC:8979) or (HGNC:8975 and HGNC:8980) or (HGNC:8975 and HGNC:8981) or (HGNC:8976 and HGNC:8979) or (HGNC:8976 and HGNC:8980) or (HGNC:8976 and HGNC:8981) or (HGNC:8977 and HGNC:8979) or (HGNC:8977 and HGNC:8980) or (HGNC:8977 and HGNC:8981) | -
PI345P5P: phosphatidylinositol-3,4,5-trisphosphate 5-phosphatase | H2O + 1-phosphatidyl-1D-myo-inositol 3,4,5-trisphosphate(7-) => 1-phosphatidyl-1D-myo-inositol 3,4-bisphosphate(5-) + phosphate | cytoplasm | - | HGNC:11503 or HGNC:11504 or HGNC:21474 or HGNC:6076 or HGNC:6077 or HGNC:6079 or HGNC:6080 or HGNC:8956 | -
PI34P5K: phosphatidylinositol 3,4-bisphosphate 5-kinase | ATP(4-) + 1-phosphatidyl-1D-myo-inositol 3,4-bisphosphate(5-) => ADP(3-) + H+ + 1-phosphatidyl-1D-myo-inositol 3,4,5-trisphosphate(7-) | cytoplasm | - | HGNC:8994 or HGNC:8995 or HGNC:8996 | -
PI45P4P: phosphatidylinositol-4,5-bisphosphate 4-phosphatase | H2O + 1-phosphatidyl-1D-myo-inositol 4,5-bisphosphate => 5 H+ + 1-phosphatidyl-1D-myo-inositol 5-phosphate(3-) + phosphate | cytoplasm | - | - | -
PI5P3K: phosphatidylinositol-5-phosphate 3-kinase | ATP(4-) + 1-phosphatidyl-1D-myo-inositol 5-phosphate(3-) => ADP(3-) + H+ + 1-phosphatidyl-1D-myo-inositol 3,5-bisphosphate(5-) | cytoplasm | - | (HGNC:8979 and HGNC:8976) or (HGNC:30035 and HGNC:8978) or (HGNC:8979 and HGNC:8975) or (HGNC:8977 and HGNC:8979) or HGNC:8972 or HGNC:8971 or (HGNC:8977 and HGNC:8980) or (HGNC:8979 and HGNC:8977) or (HGNC:8980 and HGNC:8976) or (HGNC:8975 and HGNC:8979) or HGNC:8973 or (HGNC:8975 and HGNC:8981) or (HGNC:8976 and HGNC:8979) or (HGNC:16977 and HGNC:8978) or (HGNC:8976 and HGNC:8981) or (HGNC:8977 and HGNC:8979) or (HGNC:8980 and HGNC:8975) or HGNC:8974 or (HGNC:8977 and HGNC:8981) or (HGNC:8976 and HGNC:8979) or (HGNC:8975 and HGNC:8979) | -
PI5P4K: phosphatidylinositol-5-phosphate 4-kinase | ATP(4-) + 4 H+ + 1-phosphatidyl-1D-myo-inositol 5-phosphate(3-) => ADP(3-) + 1-phosphatidyl-1D-myo-inositol 4,5-bisphosphate | cytoplasm | - | HGNC:30031 or HGNC:8983 or HGNC:8984 | -
PI45P5P: phosphatidylinositol-4,5-bisphosphate 5-phosphatase | H2O + 1-phosphatidyl-1D-myo-inositol 4,5-bisphosphate => 5 H+ + 1-phosphatidyl-1D-myo-inositol 4-phosphate(3-) + phosphate | cytoplasm | - | HGNC:11503 or HGNC:11504 or HGNC:21474 or HGNC:6077 or HGNC:8108 | -
PI4P3K: phosphatidylinositol 4-phosphate 3-kinase | ATP(4-) + 1-phosphatidyl-1D-myo-inositol 4-phosphate(3-) => ADP(3-) + H+ + 1-phosphatidyl-1D-myo-inositol 3,4-bisphosphate(5-) | cytoplasm | - | (HGNC:16977 and HGNC:8978) or (HGNC:30035 and HGNC:8978) or HGNC:8971 or HGNC:8972 or HGNC:8973 or (HGNC:8975 and HGNC:8979) or (HGNC:8975 and HGNC:8980) or (HGNC:8975 and HGNC:8981) or (HGNC:8976 and HGNC:8979) or (HGNC:8976 and HGNC:8980) or (HGNC:8976 and HGNC:8981) or (HGNC:8977 and HGNC:8979) or (HGNC:8977 and HGNC:8980) or (HGNC:8977 and HGNC:8981) | -
PI4PLC: phosphatidylinositol 4-phosphate phospholipase C | H2O + 1-phosphatidyl-1D-myo-inositol 4-phosphate(3-) => diglyceride + H+ + 1D-myo-inositol 1,4-bisphosphate(4-) | cytoplasm | - | HGNC:15917 or HGNC:17175 or HGNC:19218 or HGNC:26462 or HGNC:29037 or HGNC:29185 or HGNC:9055 or HGNC:9056 or HGNC:9059 or HGNC:9060 or HGNC:9061 or HGNC:9062 or HGNC:9063 or HGNC:9065 or HGNC:9066 | -
PI4PP: phosphatidylinositol-4-phosphate 4-phosphatase | H2O + 1-phosphatidyl-1D-myo-inositol 4-phosphate(3-) => 1-phosphatidyl-1D-myo-inositol(1-) + phosphate | cytoplasm | - | - | -
PIK3: phosphatidylinositol 3-kinase | ATP(4-) + 1-phosphatidyl-1D-myo-inositol(1-) => ADP(3-) + H+ + 1-phosphatidyl-1D-myo-inositol 3-phosphate(3-) | cytoplasm | - | (HGNC:16977 and HGNC:8978) or (HGNC:30035 and HGNC:8978) or HGNC:8971 or HGNC:8972 or HGNC:8973 or HGNC:8974 or (HGNC:8975 and HGNC:8979) or (HGNC:8975 and HGNC:8980) or (HGNC:8975 and HGNC:8981) or (HGNC:8976 and HGNC:8979) or (HGNC:8976 and HGNC:8980) or (HGNC:8976 and HGNC:8981) or (HGNC:8977 and HGNC:8979) or (HGNC:8977 and HGNC:8980) or (HGNC:8977 and HGNC:8981) | -
PI3P4K: phosphatidylinositol 3-phosphate 4-kinase | ATP(4-) + 1-phosphatidyl-1D-myo-inositol 3-phosphate(3-) => ADP(3-) + H+ + 1-phosphatidyl-1D-myo-inositol 3,4-bisphosphate(5-) | cytoplasm | - | HGNC:30031 or HGNC:8983 or HGNC:8984 | -
PI3P5K: phosphatidylinositol 3-phosphate 5-kinase | ATP(4-) + 1-phosphatidyl-1D-myo-inositol 3-phosphate(3-) => ADP(3-) + H+ + 1-phosphatidyl-1D-myo-inositol 3,5-bisphosphate(5-) | cytoplasm | - | HGNC:8994 or HGNC:8995 or HGNC:8996 | -
PIK5: phosphatidylinositol 5-kinase | ATP(4-) + 1-phosphatidyl-1D-myo-inositol(1-) => ADP(3-) + H+ + 1-phosphatidyl-1D-myo-inositol 5-phosphate(3-) | cytoplasm | - | HGNC:8994 or HGNC:8995 or HGNC:8996 | -
PIPLC: phosphatidylinositol phospholipase C | H2O + 1-phosphatidyl-1D-myo-inositol(1-) => diglyceride + H+ + 1D-myo-inositol 1-phosphate(2-) | cytoplasm | - | HGNC:15917 or HGNC:17175 or HGNC:19218 or HGNC:26462 or HGNC:29037 or HGNC:29185 or HGNC:9055 or HGNC:9056 or HGNC:9059 or HGNC:9060 or HGNC:9061 or HGNC:9062 or HGNC:9063 or HGNC:9065 or HGNC:9066 | -
PI45PLC: phosphatidylinositol 4,5-bisphosphate phospholipase C | H2O + 1-phosphatidyl-1D-myo-inositol 4,5-bisphosphate => diglyceride + 6 H+ + 1D-myo-inositol 1,4,5-trisphosphate(6-) | cytoplasm | - | HGNC:15917 or HGNC:17175 or HGNC:19218 or HGNC:26462 or HGNC:29037 or HGNC:29185 or HGNC:9055 or HGNC:9056 or HGNC:9059 or HGNC:9060 or HGNC:9061 or HGNC:9062 or HGNC:9063 or HGNC:9065 or HGNC:9066 | -
PI345P3Pn: phosphatidylinositol-3,4,5-trisphosphate 3-phosphatase, nuclear | H2O + 5 H+ + 1-phosphatidyl-1D-myo-inositol 3,4,5-trisphosphate(7-) => 1-phosphatidyl-1D-myo-inositol 4,5-bisphosphate + phosphate | nucleus | - | HGNC:9588 | -
PI45P3Kn: phosphatidylinositol 4,5-bisphosphate 3-kinase, nuclear | ATP(4-) + 1-phosphatidyl-1D-myo-inositol 4,5-bisphosphate => ADP(3-) + 6 H+ + 1-phosphatidyl-1D-myo-inositol 3,4,5-trisphosphate(7-) | nucleus | - | - | -
PI45P5Pn: phosphatidylinositol-4,5-bisphosphate 5-phosphatase, nuclear | H2O + 1-phosphatidyl-1D-myo-inositol 4,5-bisphosphate => 5 H+ + 1-phosphatidyl-1D-myo-inositol 4-phosphate(3-) + phosphate | nucleus | - | - | -
PI4P5Kn: phosphatidylinositol 4-phosphate 5-kinase, nuclear | ATP(4-) + 4 H+ + 1-phosphatidyl-1D-myo-inositol 4-phosphate(3-) => ADP(3-) + 1-phosphatidyl-1D-myo-inositol 4,5-bisphosphate | nucleus | - | - | -

Genes: HGNC:11503, HGNC:21474, HGNC:6076, HGNC:6077, HGNC:6079, HGNC:6080, HGNC:8956, HGNC:6071, HGNC:14897, HGNC:6178, HGNC:6179, HGNC:6074, HGNC:6075, HGNC:6050, HGNC:6051, HGNC:9588, HGNC:11504, HGNC:8994, HGNC:8995, HGNC:8996, HGNC:30031, HGNC:8983, HGNC:8984, HGNC:16977, HGNC:8978, HGNC:30035, HGNC:8975, HGNC:8979, HGNC:8980, HGNC:8981, HGNC:8976, HGNC:8977, HGNC:8108, HGNC:15917, HGNC:17175, HGNC:19218, HGNC:26462, HGNC:29037, HGNC:29185, HGNC:9055, HGNC:9056, HGNC:9059, HGNC:9060, HGNC:9061, HGNC:9062, HGNC:9063, HGNC:9065, HGNC:9066, HGNC:8971, HGNC:8972, HGNC:8973, HGNC:8974, HGNC:17269, HGNC:18360, HGNC:17313